# Cardiolipin Biosynthesis CL(i-12:0/i-22:0/18:2(9Z,11Z)/a-21:0) (SMP0054298, PW055206)

Organism: Homo sapiens
Category: Disease

## Reactions
1. NADH + Dihydroxyacetone phosphate + Hydrogen Ion => NAD + Glycerol 3-phosphate; catalysed by Glycerol-3-phosphate dehydrogenase [NAD(+)], cytoplasmic (GPD1)
2. Isododecanoyl-CoA + Glycerol 3-phosphate => Coenzyme A + LPA(i-12:0/0:0); catalysed by Glycerol-3-phosphate acyltransferase 1, mitochondrial (GPAM)
3. LPA(i-12:0/0:0) + Isodocosanoyl-CoA => Coenzyme A + PA(i-12:0/i-22:0); catalysed by 1-acyl-sn-glycerol-3-phosphate acyltransferase epsilon (AGPAT5)
4. PA(i-12:0/i-22:0) + Cytidine triphosphate => CDP-DG(i-12:0/i-22:0) + Pyrophosphate; catalysed by Phosphatidate cytidylyltransferase 2 (CDS2); EC 2.7.7.41
5. CDP-DG(i-12:0/i-22:0) + Glycerol 3-phosphate => Cytidine monophosphate + PGP(i-12:0/i-22:0); catalysed by CDP-diacylglycerol--glycerol-3-phosphate 3-phosphatidyltransferase, mitochondrial (PGS1); EC 2.7.8.5
6. Water + PGP(i-12:0/i-22:0) => PG(i-12:0/i-22:0) + Phosphate; catalysed by Phosphatidylglycerophosphatase and protein-tyrosine phosphatase 1 (PTPMT1)
7. PG(i-12:0/i-22:0) + CDP-DG(18:2(9Z,11Z)/a-21:0) => Cytidine monophosphate + CL(i-12:0/i-22:0/18:2(9Z,11Z)/a-21:0); catalysed by Cardiolipin synthase (CRLS1)

## Linked pathways
Glycolysis via Dihydroxyacetone phosphate

## Proteins
Phosphatidate cytidylyltransferase 2 (CDS2, O95674); Cardiolipin synthase (CRLS1, Q9UJA2); CDP-diacylglycerol--glycerol-3-phosphate 3-phosphatidyltransferase, mitochondrial (PGS1, Q32NB8); Glycerol-3-phosphate acyltransferase 1, mitochondrial (GPAM, Q9HCL2); Glycerol-3-phosphate dehydrogenase [NAD(+)], cytoplasmic (GPD1, P21695); Phosphatidylglycerophosphatase and protein-tyrosine phosphatase 1 (PTPMT1, Q8WUK0); 1-acyl-sn-glycerol-3-phosphate acyltransferase epsilon (AGPAT5, Q9NUQ2)

## Metabolites
CDP-DG(18:2(9Z,11Z)/a-21:0); CDP-DG(i-12:0/i-22:0); CL(i-12:0/i-22:0/18:2(9Z,11Z)/a-21:0); Coenzyme A; Cytidine monophosphate; Cytidine triphosphate; Dihydroxyacetone phosphate; Glycerol 3-phosphate; Hydrogen Ion; Isodocosanoyl-CoA; Isododecanoyl-CoA; LPA(i-12:0/0:0); NAD; NADH; PA(i-12:0/i-22:0); PG(i-12:0/i-22:0); PGP(i-12:0/i-22:0); Phosphate; Pyrophosphate; Water

## Description
Cardiolipin (CL) is an important component of the inner mitochondrial membrane where it constitutes about 20% of the total lipid composition. It is essential for the optimal function of numerous enzymes that are involved in mitochondrial energy metabolism. (Wikipedia) Cardiolipin biosynthesis occurs mainly in the mitochondria, but there also exists an alternative synthesis route for CDP-diacylglycerol that takes place in the endoplasmic reticulum. This second route may supplement this pathway. All membrane-localized enzymes are coloured dark green in the image. First, dihydroxyacetone phosphate (or glycerone phosphate) from glycolysis is used by the cytosolic enzyme glycerol-3-phosphate dehydrogenase [NAD(+)] to synthesize sn-glycerol 3-phosphate. Second, the mitochondrial outer membrane enzyme glycerol-3-phosphate acyltransferase esterifies an acyl-group to the sn-1 position of sn-glycerol 3-phosphate to form 1-acyl-sn-glycerol 3-phosphate (lysophosphatidic acid or LPA). Third, the enzyme 1-acyl-sn-glycerol-3-phosphate acyltransferase converts LPA into phosphatidic acid (PA or 1,2-diacyl-sn-glycerol 3-phosphate) by esterifying an acyl-group to the sn-2 position of the glycerol backbone. PA is then transferred to the inner mitochondrial membrane to continue cardiolipin synthesis. Fourth, magnesium-dependent phosphatidate cytidylyltransferase catalyzes the conversion of PA into CDP-diacylglycerol. Fifth, CDP-diacylglycerol--glycerol-3-phosphate 3-phosphatidyltransferase synthesizes phosphatidylglycerophosphate (PGP). Sixth, phosphatidylglycerophosphatase and protein-tyrosine phosphatase dephosphorylates PGP to form phosphatidylglycerol (PG). Last, cardiolipin synthase catalyzes the synthesis of cardiolipin by transferring a phosphatidyl group from a second CDP-diacylglycerol to PG. It requires a divalent metal cation cofactor. Newly synthesized cardiolipins undergo remodeling, a process carried out by the enzyme tafazzin. A mutated tafazzin gene disrupts this post-synthetic remodeling and causes Barth syndrome (BTHS), an X-linked human disease (PMID: 16973164). BTHS patients seem to lack acyl specificity and consequently, many potential cardiolipin species can exist (PMID: 16226238).

## References
PMID 16678169, PMID 21173190, PMID 22409430, PMID 18238778, PMID 16460752, PMID 24549054, PMID 7772607, PMID 14702039, PMID 17974005